One subsystem of Path2Models BMID000000141215, a genome-scale metabolic model of Acetobacter pasteurianus IFO 3283-26: 2 reactions and 4 genes.
The model assigns no subsystems; reactions are grouped by the KEGG pathway of their KEGG reaction, so a group may be only a fragment of its pathway. Arrows are two-way because the pipeline did not curate directions.

- 2-oxoglutarate + L-phenylalanine <=> keto-phenylpyruvate + L-glutamate in the intracellular. L-Phenylalanine:2-oxoglutarate aminotransferase (EC 2.6.1.1, 2.6.1.24, 2.6.1.42, 2.6.1.5, 2.6.1.57, 2.6.1.58, 2.6.1.60, 2.6.1.7, 2.6.1.9), encoded by APA26_23090 or APA26_19530 or APA26_19540 or APA26_20750.
- pyruvate + L-phenylalanine <=> keto-phenylpyruvate + L-alanine zwitterion in the intracellular. L-phenylalanine:pyruvate aminotransferase (EC 2.6.1.58), encoded by APA26_19530 or APA26_19540 or APA26_20750 or APA26_23090.

Subsystem: Tropane, piperidine and pyridine alkaloid biosynthesis